Path2Models BMID000000142197: Reactions with no subsystem
Organism: Helicobacter pylori OK113
12 reactions and 21 genes.

- AH2 + fumarate(2-) <=> succinate(2-) + an oxidized electron acceptor in the intracellular. succinate:acceptor oxidoreductase (EC 1.3.99.1), encoded by HPOK113_0199 or HPOK113_0200 or HPOK113_0201.
- H(+) + thioredoxin + trioxidosulfanidosulfate(1-) + O-acetyl-L-serine zwitterion <=> thioredoxin disulfide + acetate + L-cysteine zwitterion + HSO(3)(-) in the intracellular. O3-acetyl-L-serine:thiosulfate 2-amino-2-carboxyethyltransferase (reducing, L-cysteine-forming) (EC 2.5.1.47, 2.5.1.49, 4.2.99.8), encoded by HPOK113_0119.
- citrate <=> acetate + oxaloacetate in the intracellular. citrate oxaloacetate-lyase (forming acetate from the pro-S carboxymethyl group of citrate) (EC 4.1.3.6), encoded by HPOK113_1314.
- 2 H2O + formaldehyde <=> methanol + hydrogen peroxide in the intracellular. methanol:hydrogen-peroxide oxidoreductase (EC 1.11.1.21, 1.11.1.6, 1.11.1.7), encoded by HPOK113_0469 or HPOK113_0884.
- H2O + cystathionine <=> homocysteine zwitterion + NH4(+) + pyruvate in the intracellular. Cystathionine L-homocysteine-lyase (deaminating) (EC 4.4.1.8), encoded by HPOK113_0118.
- CoA + pyruvate + NAD(+) <=> NADH(2-) + CO(2) + acetyl-CoA(4-) in the intracellular. pyruvate:NAD+ 2-oxidoreductase (CoA-acetylating) (EC 1.2.1.-, 1.2.1.51, 1.2.4.1, 1.8.1.4, 2.3.1.12), encoded by HPOK113_1069 or HPOK113_1070 or HPOK113_1071 or HPOK113_1072.
- acetyl-CoA(4-) + Carboxybiotin-carboxyl-carrier protein <=> malonyl-CoA(5-) + Holo-[carboxylase] in the intracellular. Acetyl-CoA:carbon-dioxide ligase (ADP-forming) (EC 6.4.1.2), encoded by HPOK113_0574 or HPOK113_0957 or HPOK113_1044 or HPOK113_1045.
- ATP + bicarbonate + Holo-[carboxylase] <=> Carboxybiotin-carboxyl-carrier protein + ADP + phosphate in the intracellular. biotin-carboxyl-carrier-protein:carbon-dioxide ligase (ADP-forming) (EC 6.3.4.14), encoded by HPOK113_1045 or HPOK113_0574 or HPOK113_0957 or HPOK113_1044.
- CoA + 2-oxoglutarate + NAD(+) <=> NADH(2-) + CO(2) + succinyl-CoA(5-) in the intracellular. 2-Oxoglutarate dehydrogenase complex (EC 1.2.1.52, 1.2.4.2, 1.8.1.4, 2.3.1.61), encoded by HPOK113_0605 or HPOK113_0606 or HPOK113_0607 or HPOK113_0608.
- 2 H(+) + 2-oxoglutarate + Enzyme N6-(lipoyl)lysine <=> CO(2) + [Dihydrolipoyllysine-residue succinyltransferase] S-succinyldihydrolipoyllysine in the intracellular. 2-oxoglutarate:[dihydrolipoyllysine-residue succinyltransferase]-lipoyllysine 2-oxidoreductase (decarboxylating, acceptor-succinylating) (EC 1.2.4.2), encoded by HPOK113_0605 or HPOK113_0606 or HPOK113_0607 or HPOK113_0608.
- isocitrate(3-) <=> citrate in the intracellular. citrate hydroxymutase (EC 4.2.1.3), encoded by HPOK113_0793.
- glycine + L-tyrosine zwitterion + L-aspartate(1-) + L-lysinium(1+) + L-threonine zwitterion + L-isoleucine zwitterion + L-leucine zwitterion + L-valine zwitterion + L-argininium(1+) + L-asparagine zwitterion + glutamate(1-) + L-glutamine zwitterion + L-proline + L-histidine zwitterion + L-alanine zwitterion + L-serine + L-cysteine zwitterion + L-methionine zwitterion + L-phenylalanine + L-tryptophan zwitterion + AMP + GMP(3-) + CMP + UMP(2-) + dAMP + dGMP(2-) + dCMP(2-) + dTMP + glycogen + ATP => ADP + phosphate + biomass in the biomass. BIOMASS_REACTION, no gene assigned.

Genes: HPOK113_0199, HPOK113_0200, HPOK113_0201, HPOK113_1045, HPOK113_0574, HPOK113_0957, HPOK113_1044, HPOK113_0119, HPOK113_0469, HPOK113_0884, HPOK113_0118, HPOK113_0793, HPOK113_1069, HPOK113_1070, HPOK113_1071, HPOK113_1072, HPOK113_0605, HPOK113_0606, HPOK113_0607, HPOK113_0608, HPOK113_1314